# Sulfur cycle - Spirosoma pollinicola
KEGG pathway spir01320
Organism: Spirosoma pollinicola (Prokaryotes > Bacteria > Bacteroidota > Spirosoma)
Projected from a reference pathway through KEGG orthologs, so not all of it need apply to this organism.
Class: Pathway map

Sulfur is one of the six most common chemical elements CHNOPS that constitute living organisms. This map shows a biogeochemical cycle of sulfur compounds and how different microorganisms are responsible for chemical transformations under different environments including atmospheric, hydrospheric and lithospheric environments. Details of chemical reactions and responsible enzymes are shown in map00920 for Sulfur metabolism. Here chemical transformations are represented by KEGG modules, including sulfur reduction from elemental sulfur to hydrogen sulfide by sulfur-reducing bacteria and archaea, sulfide oxidation from hydrogen sulfide to elemental sulfur by sulfur-oxidizing phototrophs, sulfur oxidataion from thiosulfate to sulfate by sulfur-oxidizing chemotrophs, dissimilatory sulfate reduction by sulfate-reducing bacteria and archaea, and assimilatory sulfate reduction by both prokaryotes and eukaryotes excluding animals.

Assimilatory sulfate reduction, sulfate => H2S (module M00176, partly present)
1) Sulfate => Adenylyl sulfate. ATP + Sulfate <=> Diphosphate + Adenylyl sulfate (R00529, EC 2.7.7.4). Catalysed by sulfate adenylyltransferase subunit 1: CWM47_13910; sulfate adenylyltransferase subunit 2: CWM47_13920.
2) Adenylyl sulfate => 3'-Phosphoadenylyl sulfate. Reaction R00509. No gene is listed for this step.
3) 3'-Phosphoadenylyl sulfate => Sulfite. Thioredoxin + 3'-Phosphoadenylyl sulfate <=> Thioredoxin disulfide + Sulfite + Adenosine 3',5'-bisphosphate (R02021, EC 1.8.4.8). Catalysed by phosphoadenosine phosphosulfate reductase: CWM47_13925.
4) Sulfite => Hydrogen sulfide. Hydrogen sulfide + 3 NADP+ + 3 H2O <=> Sulfite + 3 NADPH + 3 H+ (R00858, EC 1.8.1.2). Catalysed by sulfite reductase (NADPH) flavoprotein alpha-component: CWM47_18370. Alternatively: Hydrogen sulfide + 6 Oxidized ferredoxin + 3 H2O <=> Sulfite + 6 Reduced ferredoxin + 6 H+ (R00859, EC 1.8.7.1). Catalysed by sulfite reductase (ferredoxin): CWM47_14660.

Further reactions
* Hydrogen sulfide => L-Cysteine. O-Acetyl-L-serine + Hydrogen sulfide <=> L-Cysteine + Acetate (R00897, EC 2.5.1.47). Catalysed by cysteine synthase: CWM47_26915, CWM47_35310.

Modules complete in this genome
* Cysteine biosynthesis, serine => cysteine (M00021)
